De Novo Triacylglycerol Biosynthesis TG(i-21:0/i-16:0/20:0) (SMP0041355, PW042259)

Organism: Homo sapiens
Category: Metabolic

Summary:
A triglyceride (TG, triacylglycerol, TAG, or triacylglyceride) is an ester derived from glycerol and three fatty acids. Triglycerides are the main constituents of body fat in humans and other animals, as well as vegetable fat. They are also present in the blood to enable the bidirectional transference of adipose fat and blood glucose from the liver, and are a major component of human skin oils. (Wikipedia) De novo biosynthesis of triglycerides is also known as the phosphatidic acid pathway, and it is mainly associated with the liver and adipose tissue. All membrane-localized enzymes are coloured dark green in the image. First, dihydroxyacetone phosphate (or glycerone phosphate) from glycolysis is used by the cytosolic enzyme glycerol-3-phosphate dehydrogenase [NAD(+)] to synthesize sn-glycerol 3-phosphate. Second, the mitochondrial outer membrane enzyme glycerol-3-phosphate acyltransferase esterifies an acyl-group to the sn-1 position of sn-glycerol 3-phosphate to form 1-acyl-sn-glycerol 3-phosphate (lysophosphatidic acid or LPA). The next three steps are localized to the endoplasmic reticulum membrane. The enzyme 1-acyl-sn-glycerol-3-phosphate acyltransferase converts LPA into phosphatidic acid (1,2-diacyl-sn-glycerol 3-phosphate) by esterifying an acyl-group to the sn-2 position of the glycerol backbone. Next, magnesium-dependent phosphatidate phosphatase catalyzes the conversion of phosphatidic acid into diacylglycerol. Last, the enzyme diacylglycerol O-acyltransferase synthesizes triacylglycerol from diacylglycerol and a fatty acyl-CoA.

Proteins:
Glycerol-3-phosphate acyltransferase 1, mitochondrial (GPAM, Q9HCL2); Glycerol-3-phosphate dehydrogenase [NAD(+)], cytoplasmic (GPD1, P21695); 1-acyl-sn-glycerol-3-phosphate acyltransferase alpha (AGPAT1, Q99943); Diacylglycerol O-acyltransferase 1 (DGAT1, O75907); Phosphatidate phosphatase LPIN1 (LPIN1, Q14693)

Metabolites:
Coenzyme A; DG(i-21:0/i-16:0/0:0); Dihydroxyacetone phosphate; Eicosanoyl-CoA; Glycerol 3-phosphate; Hydrogen Ion; Isoheneicosanoyl-CoA; Isohexadecanoyl-CoA; LPA(i-21:0/0:0); NAD; NADH; PA(i-21:0/i-16:0); Phosphate; TG(i-21:0/i-16:0/20:0); Water

Reactions and transport:
1. NADH + Dihydroxyacetone phosphate + Hydrogen Ion => NAD + Glycerol 3-phosphate; catalysed by Glycerol-3-phosphate dehydrogenase [NAD(+)], cytoplasmic (GPD1)
2. Isoheneicosanoyl-CoA + Glycerol 3-phosphate => Coenzyme A + LPA(i-21:0/0:0); catalysed by Glycerol-3-phosphate acyltransferase 1, mitochondrial (GPAM)
3. Isohexadecanoyl-CoA + LPA(i-21:0/0:0) => Coenzyme A + PA(i-21:0/i-16:0); catalysed by 1-acyl-sn-glycerol-3-phosphate acyltransferase alpha (AGPAT1)
4. PA(i-21:0/i-16:0) + Water => DG(i-21:0/i-16:0/0:0) + Phosphate; catalysed by Phosphatidate phosphatase LPIN1 (LPIN1)
5. Eicosanoyl-CoA + DG(i-21:0/i-16:0/0:0) => Coenzyme A + TG(i-21:0/i-16:0/20:0); catalysed by Diacylglycerol O-acyltransferase 1 (DGAT1)

Linked pathways:
Glycolysis via Dihydroxyacetone phosphate

References:
PMID 18238778, PMID 21873652, PMID 16214399, PMID 8944226, PMID 24549054, PMID 7772607, PMID 14702039, PMID 17974005